SRR9220386.asm1 (Gibbons-Lab/2021_microbiome_course_data): Metabolite Repair
Organism: an organism or community that the file does not name
8 reactions and 2 genes.
The model file names no subsystems; reactions are grouped by the subsystem or pathway that their identifiers have in BiGG, VMH, KEGG or MetaCyc, so a group may be only a fragment of its pathway.

1. NADH hydratase (NADHHR)
   H2O + NADH -> (R)-NADHX  (cytosol)
   Genes: k141_10_75 (can also be spontaneous)

2. NADHX epimerase (NADHXE)
   Adenosine 5'-(3-{5-[(2S)-5-carbamoyl-2-hydroxy-3,4-dihydropyridin-1-yl]-5-deoxy-?-D-ribofuranosyl} dihydrogen diphosphate) <-> (R)-NADHX  (cytosol)
   Genes: k141_2_81

3. NADH hydratase (NADHHS)
   H2O + NADH -> Adenosine 5'-(3-{5-[(2S)-5-carbamoyl-2-hydroxy-3,4-dihydropyridin-1-yl]-5-deoxy-?-D-ribofuranosyl} dihydrogen diphosphate)  (cytosol)
   Genes: k141_10_75 (can also be spontaneous)

4. NADHX dehydratase (NADHXD)
   ADP + Adenosine 5'-(3-{5-[(2S)-5-carbamoyl-2-hydroxy-3,4-dihydropyridin-1-yl]-5-deoxy-?-D-ribofuranosyl} dihydrogen diphosphate) -> AMP + H+ + NADH + Phosphate  (cytosol)
   Genes: k141_2_81

5. NADPH hydratase (NADPHHR)
   H2O + NADPH -> (R)-NADPHX  (cytosol)
   Genes: k141_10_75 (can also be spontaneous)

6. NADPHX epimerase (NADPHXE)
   (R)-NADPHX <-> (S)-NADPHX  (cytosol)
   Genes: k141_2_81

7. NADPHX dehydratase (NADPHXD)
   ADP + (S)-NADPHX -> AMP + H+ + NADPH + Phosphate  (cytosol)
   Genes: k141_2_81

8. NADPH hydratase (NADPHHS)
   H2O + NADPH -> (S)-NADPHX  (cytosol)
   Genes: k141_10_75 (can also be spontaneous)

Genes: k141_10_75, k141_2_81